Ascorbate and aldarate metabolism - Zymomonas mobilis subsp. mobilis NRRL B-12526
KEGG pathway zmr00053
Organism: Zymomonas mobilis subsp. mobilis NRRL B-12526 (Prokaryotes > Bacteria > Alphaproteobacteria > Zymomonas)
Derived from the reference map by orthology, which does not show that the pathway is active here.
Class: Metabolism > Carbohydrate metabolism

[UDP-GlcA/GalA biosynthesis, UDP-Glc => UDP-GlcA => UDP-GalA (module M00999, complete in this genome)]
1. UDP-glucose => UDP-glucuronate. UDP-glucose + H2O + 2 NAD+ <=> UDP-glucuronate + 2 NADH + 2 H+ (R00286, EC 1.1.1.22). Catalysed by UDPglucose 6-dehydrogenase: tuaD (A254_00483).
2. UDP-glucuronate <=> UDP-D-galacturonate (R01385, EC 5.1.3.6). Catalysed by UDP-glucuronate 4-epimerase: galE (A254_00370).

[Further reactions]
* L-Gulonate <=> L-Gulono-1,4-lactone. L-Gulono-1,4-lactone + H2O <=> L-Gulonate (R02933, EC 3.1.1.17). Catalysed by gluconolactonase: gnl (A254_01510).

[Modules complete in this genome]
* UDP-GlcA/GalA biosynthesis, UDP-Glc => UDP-GlcA => UDP-GalA (M00999)
